Cardiolipin Biosynthesis CL(13:0/i-14:0/17:0/i-20:0) (SMP0624741)

Organism: Rattus norvegicus
Category: Metabolite Pathway / Metabolic
Propagated by homology from SMP0197449

Description
Cardiolipin (CL) is an important component of the inner mitochondrial membrane where it constitutes about 20% of the total lipid composition. It is essential for the optimal function of numerous enzymes that are involved in mitochondrial energy metabolism (Wikipedia). Cardiolipin biosynthesis occurs mainly in the mitochondria, but there also exists an alternative synthesis route for CDP-diacylglycerol that takes place in the endoplasmic reticulum. This second route may supplement this pathway. All membrane-localized enzymes are coloured dark green in the image. First, dihydroxyacetone phosphate (or glycerone phosphate) from glycolysis is used by the cytosolic enzyme glycerol-3-phosphate dehydrogenase [NAD(+)] to synthesize sn-glycerol 3-phosphate. Second, the mitochondrial outer membrane enzyme glycerol-3-phosphate acyltransferase esterifies an acyl-group to the sn-1 position of sn-glycerol 3-phosphate to form 1-acyl-sn-glycerol 3-phosphate (lysophosphatidic acid or LPA). Third, the enzyme 1-acyl-sn-glycerol-3-phosphate acyltransferase converts LPA into phosphatidic acid (PA or 1,2-diacyl-sn-glycerol 3-phosphate) by esterifying an acyl-group to the sn-2 position of the glycerol backbone. PA is then transferred to the inner mitochondrial membrane to continue cardiolipin synthesis. Fourth, magnesium-dependent phosphatidate cytidylyltransferase catalyzes the conversion of PA into CDP-diacylglycerol. Fifth, CDP-diacylglycerol--glycerol-3-phosphate 3-phosphatidyltransferase synthesizes phosphatidylglycerophosphate (PGP). Sixth, phosphatidylglycerophosphatase and protein-tyrosine phosphatase dephosphorylates PGP to form phosphatidylglycerol (PG). Last, cardiolipin synthase catalyzes the synthesis of cardiolipin by transferring a phosphatidyl group from a second CDP-diacylglycerol to PG. It requires a divalent metal cation cofactor.

References
PMID 15057822, PMID 22673903, PMID 15489334, PMID 15632090